A KEGG organism pathway
Organism: Cutibacterium acnes KCOM 1861 (= ChDC B594) (Prokaryotes > Bacteria > Actinomycetota > Cutibacterium)
Derived from the reference map by orthology, which does not show that the pathway is active here.

[Reaction sequence 1 (genes listed for only part of it)]
(1) Uroporphyrinogen III => Precorrin 2. 2 S-Adenosyl-L-methionine + Uroporphyrinogen III <=> 2 S-Adenosyl-L-homocysteine + Precorrin 2 (R03194, EC 2.1.1.107). Catalysed by uroporphyrin-III C-methyltransferase: RN83_02675; uroporphyrinogen III methyltransferase / synthase: RN83_02080.
(2) Precorrin 2 => Sirohydrochlorin. Reaction R03947. No gene is listed for this step.
(3) Sirohydrochlorin => Cobalt-sirohydrochlorin. Sirohydrochlorin + Cobalt ion <=> Cobalt-sirohydrochlorin + 2 H+ (R05807, EC 4.99.1.3). Catalysed by sirohydrochlorin cobaltochelatase: RN83_02595.
(4) Cobalt-sirohydrochlorin => Cobalt-factor III. Cobalt-sirohydrochlorin + S-Adenosyl-L-methionine <=> Cobalt-factor III + S-Adenosyl-L-homocysteine (R05808, EC 2.1.1.151). Catalysed by precorrin-2/cobalt-factor-2 C20-methyltransferase: RN83_02580.
(5) Cobalt-factor III => Cobalt-precorrin 4. S-Adenosyl-L-methionine + Cobalt-factor III + Reduced acceptor <=> S-Adenosyl-L-homocysteine + Cobalt-precorrin 4 + Acceptor (R11580, EC 2.1.1.272). Catalysed by cobalt-precorrin 5A hydrolase / cobalt-factor III methyltransferase / precorrin-3B C17-methyltransferase: RN83_02590.
(6) Cobalt-precorrin 4 => Cobalt-precorrin 5A. Cobalt-precorrin 4 + S-Adenosyl-L-methionine <=> Cobalt-precorrin 5A + S-Adenosyl-L-homocysteine (R05810, EC 2.1.1.271). Catalysed by precorrin-4/cobalt-precorrin-4 C11-methyltransferase: RN83_02585.
(7) Cobalt-precorrin 5A => Cobalt-precorrin 5B. Cobalt-precorrin 5A + H2O <=> Cobalt-precorrin 5B + Acetaldehyde (R07772, EC 3.7.1.12). Catalysed by cobalt-precorrin 5A hydrolase / cobalt-factor III methyltransferase / precorrin-3B C17-methyltransferase: RN83_02590.
(8) Cobalt-precorrin 5B => Cobalt-precorrin 6. Reaction R07773. No gene is listed for this step.
(9) Cobalt-precorrin 6 => Cobalt-dihydro-precorrin 6. Cobalt-precorrin 6 + NADH + H+ <=> Cobalt-dihydro-precorrin 6 + NAD+ (R05812, EC 1.3.1.106). Catalysed by precorrin-6A/cobalt-precorrin-6A reductase: RN83_02680.
(10) Cobalt-dihydro-precorrin 6 => Cobalt-precorrin 7. Cobalt-dihydro-precorrin 6 + S-Adenosyl-L-methionine <=> Cobalt-precorrin 7 + S-Adenosyl-L-homocysteine + CO2 (R07774, EC 2.1.1.196). Catalysed by precorrin-6B C5,15-methyltransferase / cobalt-precorrin-6B C5,C15-methyltransferase: RN83_02660.
(11) Cobalt-precorrin 7 => Cobalt-precorrin 8. Cobalt-precorrin 7 + S-Adenosyl-L-methionine <=> Cobalt-precorrin 8 + S-Adenosyl-L-homocysteine (R07775, EC 2.1.1.289). Catalysed by precorrin-6B C5,15-methyltransferase / cobalt-precorrin-6B C5,C15-methyltransferase: RN83_02660.
(12) Cobalt-precorrin 8 <=> Cobyrinate (R05814, EC 5.4.99.60). Catalysed by precorrin-8X/cobalt-precorrin-8 methylmutase: cobH (RN83_02630).
(13) Cobyrinate => Cob(II)yrinate a,c diamide. Cobyrinate + 2 L-Glutamine + 2 ATP + 2 H2O <=> Cob(II)yrinate a,c diamide + 2 L-Glutamate + 2 ADP + 2 Orthophosphate (R05815, EC 6.3.5.11). Catalysed by cobyrinic acid a,c-diamide synthase: RN83_02670.

[Reaction sequence 2 (genes listed for only part of it)]
(1) Uroporphyrinogen III => Precorrin 2. Reaction R03194 (RN83_02675, RN83_02080), as in step 1 of reaction sequence 1.
(2) Precorrin 2 => Precorrin 3A. S-Adenosyl-L-methionine + Precorrin 2 <=> S-Adenosyl-L-homocysteine + Precorrin 3A + H+ (R03948, EC 2.1.1.130). Catalysed by precorrin-2/cobalt-factor-2 C20-methyltransferase: RN83_02580.
(3) Precorrin 3A => Precorrin 3B. Reaction R05217. No gene is listed for this step.
(4) Precorrin 3B => Precorrin 4. S-Adenosyl-L-methionine + Precorrin 3B <=> S-Adenosyl-L-homocysteine + Precorrin 4 (R05180, EC 2.1.1.131). Catalysed by cobalt-precorrin 5A hydrolase / cobalt-factor III methyltransferase / precorrin-3B C17-methyltransferase: RN83_02590.
(5) Precorrin 4 => Precorrin 5. S-Adenosyl-L-methionine + Precorrin 4 <=> S-Adenosyl-L-homocysteine + Precorrin 5 (R05181, EC 2.1.1.133). Catalysed by precorrin-4/cobalt-precorrin-4 C11-methyltransferase: RN83_02585.
(6) Precorrin 5 => Precorrin 6X. Precorrin 6X + Acetate + S-Adenosyl-L-homocysteine <=> Precorrin 5 + S-Adenosyl-L-methionine + H2O (R05219, EC 2.1.1.152). Catalysed by precorrin-6A synthase: RN83_09890.
(7) Precorrin 6X => Precorrin 6Y. Precorrin 6Y + NADP+ <=> Precorrin 6X + NADPH + H+ (R05150, EC 1.3.1.54). Catalysed by precorrin-6A/cobalt-precorrin-6A reductase: RN83_02680.
(8) Precorrin 6Y => Precorrin 8X. 2 S-Adenosyl-L-methionine + Precorrin 6Y <=> 2 S-Adenosyl-L-homocysteine + Precorrin 8X + CO2 (R05149, EC 2.1.1.132). Catalysed by precorrin-6B C5,15-methyltransferase / cobalt-precorrin-6B C5,C15-methyltransferase: RN83_02660.
(9) Precorrin 8X <=> Hydrogenobyrinate (R05177, EC 5.4.99.61). Catalysed by precorrin-8X/cobalt-precorrin-8 methylmutase: cobH.
(10) Hydrogenobyrinate => Hydrogenobyrinate a,c diamide. Hydrogenobyrinate + 2 L-Glutamine + 2 ATP + 2 H2O <=> Hydrogenobyrinate a,c diamide + 2 Orthophosphate + 2 L-Glutamate + 2 ADP (R05224, EC 6.3.5.9). Catalysed by cobyrinic acid a,c-diamide synthase: RN83_02670.
(11) Hydrogenobyrinate a,c diamide => Cob(II)yrinate a,c diamide. Hydrogenobyrinate a,c diamide + Cobalt ion + ATP + H2O <=> Cob(II)yrinate a,c diamide + Orthophosphate + ADP + H+ (R05227, EC 6.6.1.2). Catalysed by cobaltochelatase CobN: RN83_00940, RN83_04525.

[Reaction sequence 3 (genes listed for only part of it)]
(1) L-Glutamate => L-Glutamyl-tRNA(Glu). tRNA(Glu) + L-Glutamate + ATP <=> L-Glutamyl-tRNA(Glu) + Diphosphate + AMP (R05578, EC 6.1.1.17). Catalysed by glutamyl-tRNA synthetase: RN83_07350, RN83_09635.
(2) L-Glutamyl-tRNA(Glu) => (S)-4-Amino-5-oxopentanoate. L-Glutamyl-tRNA(Glu) + NADPH + H+ <=> (S)-4-Amino-5-oxopentanoate + tRNA(Glu) + NADP+ (R04109, EC 1.2.1.70). Catalysed by glutamyl-tRNA reductase: RN83_02010.
(3) (S)-4-Amino-5-oxopentanoate => 5-Aminolevulinate. 5-Aminolevulinate <=> (S)-4-Amino-5-oxopentanoate (R02272, EC 5.4.3.8). Catalysed by glutamate-1-semialdehyde 2,1-aminomutase: RN83_01980.
(4) 5-Aminolevulinate => Porphobilinogen. 2 5-Aminolevulinate <=> Porphobilinogen + 2 H2O (R00036, EC 4.2.1.24). Catalysed by porphobilinogen synthase: RN83_01985.
(5) Porphobilinogen => Hydroxymethylbilane. 4 Porphobilinogen + H2O <=> Hydroxymethylbilane + 4 Ammonia (R00084, EC 2.5.1.61). Catalysed by hydroxymethylbilane synthase: RN83_01995.
(6) Hydroxymethylbilane => Uroporphyrinogen III. Hydroxymethylbilane <=> Uroporphyrinogen III + H2O (R03165, EC 4.2.1.75). Catalysed by uroporphyrinogen-III synthase: RN83_01990; uroporphyrinogen III methyltransferase / synthase: RN83_02080.
(7) Uroporphyrinogen III => Coproporphyrinogen III. Uroporphyrinogen III <=> Coproporphyrinogen III + 4 CO2 (R03197, EC 4.1.1.37). Catalysed by uroporphyrinogen decarboxylase: RN83_02005.
(8) Coproporphyrinogen III => Protoporphyrinogen IX. Reaction R03220 or R06895. No gene is listed for this step.
(9) Protoporphyrinogen IX => Protoporphyrin. Protoporphyrinogen IX + 3 Oxygen <=> Protoporphyrin + 3 Hydrogen peroxide (R03222, EC 1.3.3.4). Catalysed by protoporphyrinogen/coproporphyrinogen III oxidase: RN83_02000, RN83_10685.
(10) Protoporphyrin => Heme. Protoporphyrin + Fe2+ <=> Heme + 2 H+ (R00310, EC 4.98.1.1). Catalysed by protoporphyrin/coproporphyrin ferrochelatase: RN83_02015.

[Reaction sequence 4 (genes listed for only part of it)]
(1) L-Glutamyl-tRNA(Glu) => (S)-4-Amino-5-oxopentanoate. Reaction R04109 (RN83_02010), as in step 2 of reaction sequence 3.
(2) (S)-4-Amino-5-oxopentanoate => 5-Aminolevulinate. Reaction R02272 (RN83_01980), as in step 3 of reaction sequence 3.
(3) 5-Aminolevulinate => Porphobilinogen. Reaction R00036 (RN83_01985), as in step 4 of reaction sequence 3.
(4) Porphobilinogen => Hydroxymethylbilane. Reaction R00084 (RN83_01995), as in step 5 of reaction sequence 3.
(5) Hydroxymethylbilane => Uroporphyrinogen III. Reaction R03165 (RN83_01990, RN83_02080), as in step 6 of reaction sequence 3.
(6) Uroporphyrinogen III => Coproporphyrinogen III. Reaction R03197 (RN83_02005), as in step 7 of reaction sequence 3.
(7) Coproporphyrinogen III => Coproporphyrin III. Coproporphyrinogen III + 3 Oxygen <=> Coproporphyrin III + 3 Hydrogen peroxide (R04178, EC 1.3.3.15). Catalysed by protoporphyrinogen/coproporphyrinogen III oxidase: RN83_02000, RN83_10685.
(8) Coproporphyrin III => Fe-coproporphyrin III. Fe-coproporphyrin III + 2 H+ <=> Coproporphyrin III + Fe2+ (R11329, EC 4.99.1.9). Catalysed by protoporphyrin/coproporphyrin ferrochelatase: RN83_02015.
(9) Fe-coproporphyrin III => Heme. Reaction R11522. No gene is listed for this step.

[Reaction sequence 5 (genes listed for only part of it)]
(1) Cob(II)yrinate a,c diamide => Adenosyl cobyrinate a,c diamide. 2 ATP + 2 Cob(II)yrinate a,c diamide + [Reduced NADPH---hemoprotein reductase] <=> 2 Triphosphate + 2 Adenosyl cobyrinate a,c diamide + [Oxidized NADPH---hemoprotein reductase] (R12184, EC 2.5.1.17). Catalysed by cob(I)alamin adenosyltransferase: RN83_06565; cob(I)alamin adenosyltransferase: RN83_02665.
(2) Adenosyl cobyrinate a,c diamide => Adenosyl cobyrinate hexaamide. Adenosyl cobyrinate a,c diamide + 4 L-Glutamine + 4 ATP + 4 H2O <=> Adenosyl cobyrinate hexaamide + 4 L-Glutamate + 4 Orthophosphate + 4 ADP (R05225, EC 6.3.5.10). Catalysed by adenosylcobyric acid synthase: RN83_02575.
(3) Adenosyl cobyrinate hexaamide => Adenosyl cobinamide. ATP + Adenosyl cobyrinate hexaamide + (R)-1-Aminopropan-2-ol <=> ADP + Orthophosphate + Adenosyl cobinamide (R07302, EC 6.3.1.10). Catalysed by adenosylcobinamide-phosphate synthase: RN83_02570.
(4) Adenosyl cobinamide => Adenosyl cobinamide phosphate. Reaction R05221 or R06558. No gene is listed for this step.
Alternative to steps 3-4: Adenosyl cobyrinate hexaamide => Adenosyl cobinamide phosphate. Adenosyl cobyrinate hexaamide + D-1-Aminopropan-2-ol O-phosphate + ATP <=> Adenosyl cobinamide phosphate + ADP + Orthophosphate (R06529, EC 6.3.1.10). Catalysed by adenosylcobinamide-phosphate synthase: RN83_02570.
(5) Adenosyl cobinamide phosphate => Adenosine-GDP-cobinamide. Reaction R05222. No gene is listed for this step.
(6) New starting compound: Dimethylbenzimidazole => N1-(5-Phospho-alpha-D-ribosyl)-5,6-dimethylbenzimidazole. Nicotinate D-ribonucleotide + Dimethylbenzimidazole <=> Nicotinate + N1-(5-Phospho-alpha-D-ribosyl)-5,6-dimethylbenzimidazole + H+ (R04148, EC 2.4.2.21). Catalysed by nicotinate-nucleotide--dimethylbenzimidazole phosphoribosyltransferase: RN83_02685, RN83_05120.
(7) N1-(5-Phospho-alpha-D-ribosyl)-5,6-dimethylbenzimidazole => alpha-Ribazole. Reaction R04594. No gene is listed for this step.
(8) Adenosine-GDP-cobinamide + alpha-Ribazole => Cobamide coenzyme. Cobamide coenzyme + GMP <=> Adenosine-GDP-cobinamide + alpha-Ribazole (R05223, EC 2.7.8.26). Catalysed by adenosylcobinamide-GDP ribazoletransferase: RN83_02690.

[Further reactions]
Fe-coproporphyrin III => Heme. Fe-coproporphyrin III + 2 S-Adenosyl-L-methionine <=> Heme + 2 CO2 + 2 5'-Deoxyadenosine + 2 L-Methionine (R12002, EC 1.3.98.6). Catalysed by AdoMet-dependent heme synthase: RN83_10690.
Cob(I)yrinate a,c diamide => Adenosyl cobyrinate a,c diamide. Cob(I)yrinate a,c diamide + ATP <=> Adenosyl cobyrinate a,c diamide + Triphosphate (R05220, EC 2.5.1.17). Catalysed by cob(I)alamin adenosyltransferase: RN83_06565; cob(I)alamin adenosyltransferase: RN83_02665.
Uroporphyrinogen I => Coproporphyrinogen I. Uroporphyrinogen I <=> Coproporphyrinogen I + 4 CO2 (R04972, EC 4.1.1.37). Catalysed by uroporphyrinogen decarboxylase: RN83_02005.
Protoporphyrin => Magnesium protoporphyrin. ATP + Protoporphyrin + Magnesium cation + H2O <=> ADP + Orthophosphate + Magnesium protoporphyrin + 2 H+ (R03877, EC 6.6.1.1). Catalysed by magnesium chelatase subunit D: RN83_00935, RN83_04515; magnesium chelatase subunit I: RN83_00930, RN83_04510.
Bilirubin beta-diglucuronide => D-Urobilinogen. Bilirubin beta-diglucuronide + 2 H2O + 3 Reduced acceptor <=> D-Urobilinogen + 2 D-Glucuronate + 3 Acceptor (R04979, EC 3.2.1.31). Catalysed by beta-glucuronidase: RN83_00310.
Heme => Heme O. Heme + H2O + trans,trans-Farnesyl diphosphate <=> Heme O + Diphosphate (R07411, EC 2.5.1.141). Catalysed by heme o synthase: RN83_08265.
Heme O => Heme A. Heme O + H2O + 2 Acceptor <=> Heme A + 2 Reduced acceptor (R07412, EC 1.17.99.9). Catalysed by heme a synthase: RN83_03765, RN83_08255.
Cob(I)alamin => Cobamide coenzyme. ATP + Cob(I)alamin <=> Triphosphate + Cobamide coenzyme (R01492, EC 2.5.1.17). Catalysed by cob(I)alamin adenosyltransferase: RN83_06565; cob(I)alamin adenosyltransferase: RN83_02665.
Cobinamide => Adenosyl cobinamide. ATP + Cobinamide <=> Triphosphate + Adenosyl cobinamide (R07268, EC 2.5.1.17). Catalysed by cob(I)alamin adenosyltransferase: RN83_06565; cob(I)alamin adenosyltransferase: RN83_02665.

[Compounds on the reference map, across all species]
L-Glutamate; Heme; Glycine; L-Threonine; Cobamide coenzyme; 5-Aminolevulinate; Bilirubin; Biliverdin; Cytochrome c; Cob(II)alamin; Siroheme; Cob(I)alamin; Porphobilinogen; Aquacob(III)alamin; Hydroxymethylbilane; Uroporphyrinogen III; Protoporphyrinogen IX; Hemoglobin; Chlorophyllide; Protoporphyrin; Precorrin 2; Uroporphyrin III; 4,5-Dioxopentanoate; Cyanocobalamin; Protochlorophyllide; L-Glutamyl-tRNA(Glu); Transferrin[Fe(II)]2; Dimethylbenzimidazole; Transferrin[Fe(III)]2; (R)-1-Aminopropan-2-ol; Coproporphyrinogen III; Aminoimidazole ribotide; Magnesium protoporphyrin; (S)-4-Amino-5-oxopentanoate; D-1-Aminopropan-2-ol O-phosphate; Magnesium protoporphyrin monomethyl ester; N1-(5-Phospho-alpha-D-ribosyl)-5,6-dimethylbenzimidazole; Chlorophyll a; Chlorophyll b; Uroporphyrinogen I; Uroporphyrin I; Coproporphyrinogen I; Coproporphyrin I; Coproporphyrin III; Precorrin 3A; Cobyrinate; Cobinamide; alpha-Ribazole; Coenzyme F430; Sirohydrochlorin; Apoferritin; Apotransferrin; Oxyhemoglobin; Myoglobin; Cytochrome a; Catalase; Peroxidase; (3Z)-Phycocyanobilin; Bilirubin beta-diglucuronide; L-Urobilinogen; I-Urobilinogen; D-Urobilinogen; L-Urobilin; Urobilin; D-Urobilin; Pheophytin a; Bacteriopheophytin; (3Z)-Phycoerythrobilin; (3Z)-Phytochromobilin; Precorrin 6Y; Precorrin 6X; Hydrogenobyrinate; Precorrin 3B; Precorrin 4; Precorrin 8X; Precorrin 5; Hydrogenobyrinate a,c diamide; Cob(II)yrinate a,c diamide; Cob(I)yrinate a,c diamide; Adenosyl cobyrinate a,c diamide; Adenosyl cobyrinate hexaamide; Adenosyl cobinamide; Adenosyl cobinamide phosphate; Adenosine-GDP-cobinamide; Bacteriochlorophyll a; Bacteriochlorophyll b; Cobalt-sirohydrochlorin; Cobalt-precorrin 4; Cobalt-precorrin 6; Cobalt-dihydro-precorrin 6; Cobalt-precorrin 8; 15,16-Dihydrobiliverdin; 13(1)-Hydroxy-magnesium-protoporphyrin IX 13-monomethyl ester; 13(1)-Oxo-magnesium-protoporphyrin IX 13-monomethyl ester; Divinylprotochlorophyllide; Divinyl chlorophyllide a; Divinylchlorophyll a; Zn-Bacteriochlorophyll a; L-Threonine O-3-phosphate; Fe2+; Fe3+; Heme A; Heme O; Cobalt-precorrin 5A; Cobalt-precorrin 5B; Cobalt-precorrin 7; 7(1)-Hydroxychlorophyllide a; Chlorophyllide b; Cobalt-factor III; Pheophorbide a; Red chlorophyll catabolite; Pyropheophorbide a; Primary fluorescent chlorophyll catabolite; 7(1)-Hydroxychlorophyll a; 3-Vinylbacteriochlorophyllide a; 3-Hydroxyethylbacteriochlorophyllide a; 3-Hydroxyethylchlorophyllide a; Bacteriochlorophyllide a; Bacteriochlorophyllide b; 8-Ethyl-12-methyl-3-vinylbacteriochlorophyllide d; Bacteriochlorophyllide d; Bacteriochlorophyllide c; Bacteriochlorophyll d; Bacteriochlorophyll c; Ferritin; 5-Oxo-delta-bilirubin; Geranylgeranyl bacteriochlorophyllide a; Fe-coproporphyrin III; 8,12-Diethyl-3-vinylbacteriochlorophyllide d; 12-Ethyl-8-propyl-3-vinylbacteriochlorophyllide d; 12-Ethyl-8-isobutyl-3-vinylbacteriochlorophyllide d; 8-Ethyl-12-methylbacteriochlorophyllide d; 8,12-Diethylbacteriochlorophyllide d; 12-Ethyl-8-propylbacteriochlorophyllide d; 12-Ethyl-8-isobutylbacteriochlorophyllide d; Geranylgeranyl bacteriochlorophyllide b; Nickel-sirohydrochlorin; Nickel-sirohydrochlorin a,c-diamide; 15,17(3)-Seco-F430-17(3)-acid; Bacteriochlorophyllide e; Biliverdin-IX-delta; Biliverdin-IX-beta; 5-Hydroxybenzimidazole; 12,18-Didecarboxysiroheme; Dihydro-heme d1; Heme d1; 5-Methoxybenzimidazole; 5-Methoxy-6-methylbenzimidazole

The pathway described above: Porphyrin metabolism - Cutibacterium acnes KCOM 1861 (= ChDC B594)
KEGG pathway cacn00860
Class: Metabolism > Metabolism of cofactors and vitamins

Porphyrins are a group of chemical compounds with the backbone ring structure consisting of four linked pyrrole units. Metal complexes of porphyrins, as well as those of corrinoids with the one-carbon shorter ring structure, play important biological roles. They include iron-containing heme, magnesium-containing chlorophyll, nickel-containing coenzyme F430 and cobalt-containing cobamide (such as vitamin B12 coenzyme) as shown in this map.

[Related pathways]
Purine metabolism; Alanine, aspartate and glutamate metabolism; Glycine, serine and threonine metabolism; Riboflavin metabolism
